SRR9220185.asm1 (Gibbons-Lab/2021_microbiome_course_data): Glycerophospholipid metabolism
Organism: an organism or community that the file does not name
95 reactions and 17 genes.
The model file names no subsystems; reactions are grouped by the subsystem or pathway that their identifiers have in BiGG, VMH, KEGG or MetaCyc, so a group may be only a fragment of its pathway.

1. Acyl-(acyl carrier protein):phosphate acyltransferase (C12:0)
   Dodecanoyl-ACP (n-C12:0ACP) + H+ + Phosphate -> Acyl carrier protein + Dodecanoly-phosphate (n-C12:0)  (cytosol)
   Genes: k141_195_39 or (k141_195_39 and k141_195_40)

2. Acyl-phosphate:glycerol-3-phosphate acyltransferase (C12:0)
   Dodecanoly-phosphate (n-C12:0) + Glycerol 3-phosphate -> 1-dodecanoyl-sn-glycerol 3-phosphate + H+ + Phosphate  (cytosol)
   Genes: k141_95_41

3. 1-tetradecanoyl-sn-glycerol 3-phosphate O-acyltransferase (n-C12:0), EC 2.3.1.51
   1-dodecanoyl-sn-glycerol 3-phosphate + Dodecanoyl-ACP (n-C12:0ACP) -> Acyl carrier protein + 1,2-didodecanoyl-sn-glycerol 3-phosphate  (cytosol)

4. CDP-diacylglycerol synthetase (n-C12:0), EC 2.7.7.41
   CTP + H+ + 1,2-didodecanoyl-sn-glycerol 3-phosphate -> CDP-1,2-didodecanoylglycerol + Diphosphate  (cytosol)
   Genes: k141_12_31 or k141_83_27

5. Phosphatidylglycerol synthase (n-C12:0), EC 2.7.8.5
   CDP-1,2-didodecanoylglycerol + Glycerol 3-phosphate -> CMP + H+ + Phosphatidylglycerophosphate (didodecanoyl, n-C12:0)  (cytosol)
   Genes: k141_157_36 or k141_158_1

6. Phosphatidylglycerol phosphate phosphatase (n-C14:0), EC 3.1.3.27
   H2O + Phosphatidylglycerophosphate (didodecanoyl, n-C12:0) -> Phosphatidylglycerol (didodecanoyl, n-C12:0) + Phosphate  (cytosol)

7. Phosphatidylserine syntase (n-C12:0), EC 2.7.8.8
   CDP-1,2-didodecanoylglycerol + L-Serine -> CMP + H+ + Phosphatidylserine (didodecanoyl, n-C12:0)  (cytosol)

8. Phosphatidylserine decarboxylase (n-C12:0), EC 4.1.1.65
   H+ + Phosphatidylserine (didodecanoyl, n-C12:0) -> CO2 + Phosphatidylethanolamine (didodecanoyl, n-C12:0)  (cytosol)

9. Acyl-(acyl carrier protein):phosphate acyltransferase (C14:1)
   H+ + Phosphate + Cis-tetradec-7-enoyl-[acyl-carrier protein] (n-C14:1) -> Acyl carrier protein + Tetradecanoyl-phosphate (n-C14:1)  (cytosol)
   Genes: k141_195_39 or (k141_195_39 and k141_195_40)

10. Acyl-phosphate:glycerol-3-phosphate acyltransferase (C14:1)
   Glycerol 3-phosphate + Tetradecanoyl-phosphate (n-C14:1) -> 1-tetradec-7-enoyl-sn-glycerol 3-phosphate + H+ + Phosphate  (cytosol)
   Genes: k141_95_41

11. 1-tetradec-7-enoyl-sn-glycerol 3-phosphate O-acyltransferase (n-C14:1), EC 2.3.1.51
   1-tetradec-7-enoyl-sn-glycerol 3-phosphate + Cis-tetradec-7-enoyl-[acyl-carrier protein] (n-C14:1) -> Acyl carrier protein + 1,2-ditetradec-7-enoyl-sn-glycerol 3-phosphate  (cytosol)

12. CDP-diacylglycerol synthetase (n-C14:1), EC 2.7.7.41
   CTP + H+ + 1,2-ditetradec-7-enoyl-sn-glycerol 3-phosphate -> CDP-1,2-ditetradec-7-enoylglycerol + Diphosphate  (cytosol)
   Genes: k141_83_27

13. Phosphatidylglycerol synthase (n-C14:1)
   CDP-1,2-ditetradec-7-enoylglycerol + Glycerol 3-phosphate -> CMP + H+ + Phosphatidylglycerophosphate (ditetradec-7-enoyl, n-C14:1)  (cytosol)
   Genes: k141_157_36 or k141_158_1

14. Phosphatidylglycerol phosphate phosphatase (n-C14:1)
   H2O + Phosphatidylglycerophosphate (ditetradec-7-enoyl, n-C14:1) -> Phosphatidylglycerol (ditetradec-7-enoyl, n-C14:1) + Phosphate  (cytosol)

15. Acyl-(acyl carrier protein):phosphate acyltransferase (C16:1)
   H+ + Cis-hexadec-9-enoyl-[acyl-carrier protein] (n-C16:1) + Phosphate -> Acyl carrier protein + Hexadecanoyl-phosphate (n-C16:1)  (cytosol)
   Genes: k141_195_39 or (k141_195_39 and k141_195_40)

16. Acyl-phosphate:glycerol-3-phosphate acyltransferase (C16:1)
   Glycerol 3-phosphate + Hexadecanoyl-phosphate (n-C16:1) -> 1-hexadec-9-enoyl-sn-glycerol 3-phosphate + H+ + Phosphate  (cytosol)
   Genes: k141_95_41

17. 1-hexadec-7-enoyl-sn-glycerol 3-phosphate O-acyltransferase (n-C16:1), EC 2.3.1.51
   1-hexadec-9-enoyl-sn-glycerol 3-phosphate + Cis-hexadec-9-enoyl-[acyl-carrier protein] (n-C16:1) -> Acyl carrier protein + 1,2-dihexadec-9-enoyl-sn-glycerol 3-phosphate  (cytosol)

18. CDP-diacylglycerol synthetase (n-C16:1), EC 2.7.7.41
   CTP + H+ + 1,2-dihexadec-9-enoyl-sn-glycerol 3-phosphate -> CDP-1,2-dihexadec-9-enoylglycerol + Diphosphate  (cytosol)
   Genes: k141_12_31 or k141_83_27

19. Phosphatidylglycerol synthase (n-C16:1), EC 2.7.8.5
   CDP-1,2-dihexadec-9-enoylglycerol + Glycerol 3-phosphate -> CMP + H+ + Phosphatidylglycerophosphate (dihexadec-9-enoyl, n-C16:1)  (cytosol)
   Genes: k141_157_36 or k141_158_1

20. Phosphatidylglycerol phosphate phosphatase (n-C16:1), EC 3.1.3.27
   H2O + Phosphatidylglycerophosphate (dihexadec-9-enoyl, n-C16:1) -> Phosphatidylglycerol (dihexadec-9-enoyl, n-C16:1) + Phosphate  (cytosol)

21. Aldose reductase (acetol)
   Acetol cytosol + H+ + NADH -> (R)-Propane-1,2-diol + NAD+  (cytosol)
   Genes: k141_167_48

22. Diacylglycerol kinase (n-C12:0)
   1,2-Diacyl-sn-glycerol (didodecanoyl, n-C12:0) + ATP -> ADP + H+ + 1,2-didodecanoyl-sn-glycerol 3-phosphate  (cytosol)
   Genes: k141_160_24

23. Diacylglycerol kinase (n-C14:0)
   1,2-Diacyl-sn-glycerol (ditetradecanoyl, n-C14:0) + ATP -> ADP + H+ + 1,2-ditetradecanoyl-sn-glycerol 3-phosphate  (cytosol)
   Genes: k141_160_24

24. CDP-diacylglycerol synthetase (n-C14:0), EC 2.7.7.41
   CTP + H+ + 1,2-ditetradecanoyl-sn-glycerol 3-phosphate -> CDP-1,2-ditetradecanoylglycerol + Diphosphate  (cytosol)
   Genes: k141_12_31 or k141_83_27

25. Phosphatidylglycerol synthase (n-C14:0)
   CDP-1,2-ditetradecanoylglycerol + Glycerol 3-phosphate -> CMP + H+ + Phosphatidylglycerophosphate (ditetradecanoyl, n-C14:0)  (cytosol)
   Genes: k141_157_36 or k141_158_1

26. Phosphatidylglycerol phosphate phosphatase (n-C14:0)
   H2O + Phosphatidylglycerophosphate (ditetradecanoyl, n-C14:0) -> Phosphatidylglycerol (ditetradecanoyl, n-C14:0) + Phosphate  (cytosol)

27. Diacylglycerol kinase (n-C14:1)
   1,2-Diacyl-sn-glycerol (ditetradec-7-enoyl, n-C14:1) + ATP -> ADP + H+ + 1,2-ditetradec-7-enoyl-sn-glycerol 3-phosphate  (cytosol)
   Genes: k141_160_24

28. Diacylglycerol kinase (n-C16:0), EC 2.7.1.107
   1,2-Diacyl-sn-glycerol (dihexadecanoyl, n-C16:0) + ATP -> ADP + H+ + 1,2-dihexadecanoyl-sn-glycerol 3-phosphate  (cytosol)
   Genes: k141_160_24

29. CDP-diacylglycerol synthetase (n-C16:0), EC 2.7.7.41
   CTP + H+ + 1,2-dihexadecanoyl-sn-glycerol 3-phosphate -> CDP-1,2-dihexadecanoylglycerol + Diphosphate  (cytosol)
   Genes: k141_12_31 or k141_83_27

30. Phosphatidylglycerol synthase (n-C16:0), EC 2.7.8.5
   CDP-1,2-dihexadecanoylglycerol + Glycerol 3-phosphate -> CMP + H+ + Phosphatidylglycerophosphate (dihexadecanoyl, n-C16:0)  (cytosol)
   Genes: k141_157_36 or k141_158_1

31. Phosphatidylglycerol phosphate phosphatase (n-C16:0), EC 3.1.3.27
   H2O + Phosphatidylglycerophosphate (dihexadecanoyl, n-C16:0) -> Phosphatidylglycerol (dihexadecanoyl, n-C16:0) + Phosphate  (cytosol)
   Genes: k141_66_11

32. Cardiolipin synthase (n-C16:0)
   2 Phosphatidylglycerol (dihexadecanoyl, n-C16:0) <-> Cardiolipin (tetrahexadecanoyl, n-C16:0) + Glycerol  (cytosol)
   Genes: k141_176_22

33. Diacylglycerol kinase (n-C16:1)
   1,2-Diacyl-sn-glycerol (dihexadec-9-enoyl, n-C16:1) + ATP -> ADP + H+ + 1,2-dihexadec-9-enoyl-sn-glycerol 3-phosphate  (cytosol)
   Genes: k141_160_24

34. Diacylglycerol kinase (n-C18:0)
   1,2-Diacyl-sn-glycerol (dioctadecanoyl, n-C18:0) + ATP -> ADP + H+ + 1,2-dioctadecanoyl-sn-glycerol 3-phosphate  (cytosol)
   Genes: k141_160_24

35. CDP-diacylglycerol synthetase (n-C18:0), EC 2.7.7.41
   CTP + H+ + 1,2-dioctadecanoyl-sn-glycerol 3-phosphate -> CDP-1,2-dioctadecanoylglycerol + Diphosphate  (cytosol)
   Genes: k141_12_31 or k141_83_27

36. Phosphatidylglycerol synthase (n-C18:0), EC 2.7.8.5
   CDP-1,2-dioctadecanoylglycerol + Glycerol 3-phosphate -> CMP + H+ + Phosphatidylglycerophosphate (dioctadecanoyl, n-C18:0)  (cytosol)
   Genes: k141_157_36 or k141_158_1

37. Phosphatidylglycerol phosphate phosphatase (n-C18:0), EC 3.1.3.27
   H2O + Phosphatidylglycerophosphate (dioctadecanoyl, n-C18:0) -> Phosphatidylglycerol (dioctadecanoyl, n-C18:0) + Phosphate  (cytosol)

38. Diacylglycerol kinase (n-C18:1)
   1,2-Diacyl-sn-glycerol (dioctadec-11-enoyl, n-C18:1) + ATP -> ADP + H+ + 1,2-dioctadec-11-enoyl-sn-glycerol 3-phosphate  (cytosol)
   Genes: k141_160_24

39. CDP-diacylglycerol synthetase (n-C18:1), EC 2.7.7.41
   CTP + H+ + 1,2-dioctadec-11-enoyl-sn-glycerol 3-phosphate -> CDP-1,2-dioctadec-11-enoylglycerol + Diphosphate  (cytosol)
   Genes: k141_12_31 or k141_83_27

40. Phosphatidylglycerol synthase (n-C18:1), EC 2.7.8.5
   CDP-1,2-dioctadec-11-enoylglycerol + Glycerol 3-phosphate -> CMP + H+ + Phosphatidylglycerophosphate (dioctadec-11-enoyl, n-C18:1)  (cytosol)
   Genes: k141_157_36 or k141_158_1

41. Phosphatidylglycerol phosphate phosphatase (n-C18:1), EC 3.1.3.27
   H2O + Phosphatidylglycerophosphate (dioctadec-11-enoyl, n-C18:1) -> Phosphatidylglycerol (dioctadec-11-enoyl, n-C18:1) + Phosphate  (cytosol)

42. Glycerophosphodiester phosphodiesterase (Glycerophosphocholine), EC 3.1.4.2, 3.1.4.46
   Sn-Glycero-3-phosphocholine + H2O -> Choline + Glycerol 3-phosphate + H+  (cytosol)
   Genes: k141_111_4 or k141_191_14

43. Glycerol-3-phosphate acyltransferase (C12:0), EC 2.3.1.15
   Dodecanoyl-ACP (n-C12:0ACP) + Glycerol 3-phosphate -> 1-dodecanoyl-sn-glycerol 3-phosphate + Acyl carrier protein  (cytosol)
   Genes: k141_195_39 or k141_195_40

44. Glycerol-3-phosphate acyltransferase (C14:1), EC 2.3.1.15
   Glycerol 3-phosphate + Cis-tetradec-7-enoyl-[acyl-carrier protein] (n-C14:1) -> 1-tetradec-7-enoyl-sn-glycerol 3-phosphate + Acyl carrier protein  (cytosol)
   Genes: k141_195_40

45. Glycerol-3-phosphate acyltransferase (C16:1), EC 2.3.1.15
   Glycerol 3-phosphate + Cis-hexadec-9-enoyl-[acyl-carrier protein] (n-C16:1) -> 1-hexadec-9-enoyl-sn-glycerol 3-phosphate + Acyl carrier protein  (cytosol)
   Genes: k141_195_39 or k141_195_40

46. Glycerol 3 phosphate dehydrogenase  NAD, EC 1.1.1.8, 1.1.1.94
   Dihydroxyacetone phosphate + H+ + NADH <-> Glycerol 3-phosphate + NAD+  (cytosol)
   Genes: k141_12_16 or k141_176_34

47. Glycerol 3 phosphate dehydrogenase  menaquinone 7
   Glycerol 3-phosphate + Menaquinone 7 -> Dihydroxyacetone phosphate + Menaquinol 7  (cytosol)
   Genes: k141_158_5

48. Glycerophosphodiester phosphodiesterase (Glycerophosphoethanolamine), EC 3.1.4.2, 3.1.4.46
   Sn-Glycero-3-phosphoethanolamine + H2O -> Ethanolamine + Glycerol 3-phosphate + H+  (cytosol)
   Genes: k141_111_4 or k141_191_14

49. Glycerophosphodiester phosphodiesterase (Glycerophosphoserine), EC 3.1.4.46
   Glycerophosphoserine + H2O -> Glycerol 3-phosphate + H+ + L-Serine  (cytosol)
   Genes: k141_111_4 or k141_191_14

50. Glycerophosphodiester phosphodiesterase (Glycerophosphoinositol), EC 3.1.4.44
   Sn-Glycero-3-phospho-1-inositol + H2O -> Glycerol 3-phosphate + H+ + Myo-Inositol  (cytosol)
   Genes: k141_111_4 or k141_191_14

51. Lysophospholipase L2 (2-acylglycerophosphotidate, n-C14:1), EC 3.1.1.5
   2-tetradec-7-enoyl-sn-glycerol 3-phosphate + H2O -> Glycerol 3-phosphate + 2 H+ + Tetradecenoate (n-C14:1)  (cytosol)

52. 2-acyl-glycerophospho-ethanolamine acyltransferase (n-C14:1)
   2-Acyl-sn-glycero-3-phosphoethanolamine (n-C14:1) + ATP + Tetradecenoate (n-C14:1) -> AMP + Phosphatidylethanolamine (ditetradec-7-enoyl, n-C14:1) + Diphosphate  (cytosol)

53. Lysophospholipase L2 (2-acylglycerophosphotidate, n-C16:1)
   2-hexadec-9-enoyl-sn-glycerol 3-phosphate + H2O -> Glycerol 3-phosphate + 2 H+ + Hexadecenoate (n-C16:1)  (cytosol)

54. 2-acyl-glycerophospho-ethanolamine acyltransferase (n-C16:1)
   2-Acyl-sn-glycero-3-phosphoethanolamine (n-C16:1) + ATP + Hexadecenoate (n-C16:1) -> AMP + Phosphatidylethanolamine (dihexadec-9enoyl, n-C16:1) + Diphosphate  (cytosol)

55. Lysophospholipase L2 (2-acylglycerophosphoglycerol, n-C14:1)
   2-Acyl-sn-glycero-3-phosphoglycerol (n-C14:1) + H2O -> Glycerophosphoglycerol + H+ + Tetradecenoate (n-C14:1)  (cytosol)

56. Glycerophosphodiester phosphodiesterase (Glycerophosphoglycerol), EC 3.1.4.46
   Glycerophosphoglycerol + H2O -> Glycerol 3-phosphate + Glycerol + H+  (cytosol)
   Genes: k141_111_4 or k141_191_14

57. Lysophospholipase L2 (2-acylglycerophosphoglycerol, n-C16:1)
   2-Acyl-sn-glycero-3-phosphoglycerol (n-C16:1) + H2O -> Glycerophosphoglycerol + H+ + Hexadecenoate (n-C16:1)  (cytosol)

58. Phosphatidylglycerol phosphate phosphatase (periplasm, n-C14:0), EC 3.1.3.27
   H2O + Phosphatidylglycerophosphate (didodecanoyl, n-C12:0) -> Phosphatidylglycerol (didodecanoyl, n-C12:0) + Phosphate  (periplasm)

59. Cardiolipin synthase (periplasmic, n-C12:0)
   2 Phosphatidylglycerol (didodecanoyl, n-C12:0) <-> Cardiolipin (tetradodecanoyl, n-C12:0) + Glycerol  (periplasm)
   Genes: k141_176_22 or k141_95_136

60. Cardiolipin hydrolase (periplasm, n-C12:0)
   Cardiolipin (tetradodecanoyl, n-C12:0) + H2O -> H+ + 1,2-didodecanoyl-sn-glycerol 3-phosphate + Phosphatidylglycerol (didodecanoyl, n-C12:0)  (periplasm)

61. Phosphatidate phosphatase (periplasmic, n-C12:0)
   H2O + 1,2-didodecanoyl-sn-glycerol 3-phosphate -> 1,2-Diacyl-sn-glycerol (didodecanoyl, n-C12:0) + Phosphate  (periplasm)

62. Phospholipase A2 (phosphatidylglycerol, n-C12:0) (periplasm)
   H2O + Phosphatidylglycerol (didodecanoyl, n-C12:0) -> 1-Acyl-sn-glycero-3-phosphoglycerol (n-C12:0) + Dodecanoate (n-C12:0) + H+  (periplasm)

63. Lysophospholipase L1 (2-acylglycerophosphoglycerol, n-C12:0) (periplasm)
   1-Acyl-sn-glycero-3-phosphoglycerol (n-C12:0) + H2O -> Dodecanoate (n-C12:0) + Glycerophosphoglycerol + H+  (periplasm)

64. Cardiolipin synthase (periplasmic, n-C14:0)
   2 Phosphatidylglycerol (ditetradecanoyl, n-C14:0) <-> Cardiolipin (tetratetradecanoyl, n-C14:0) + Glycerol  (periplasm)
   Genes: k141_176_22 or k141_95_136

65. Cardiolipin hydrolase (periplasm, n-C14:0)
   Cardiolipin (tetratetradecanoyl, n-C14:0) + H2O -> H+ + 1,2-ditetradecanoyl-sn-glycerol 3-phosphate + Phosphatidylglycerol (ditetradecanoyl, n-C14:0)  (periplasm)

66. Phosphatidate phosphatase (periplasmic, n-C14:0)
   H2O + 1,2-ditetradecanoyl-sn-glycerol 3-phosphate -> 1,2-Diacyl-sn-glycerol (ditetradecanoyl, n-C14:0) + Phosphate  (periplasm)

67. Cardiolipin synthase (periplasmic, n-C14:1)
   2 Phosphatidylglycerol (ditetradec-7-enoyl, n-C14:1) <-> Cardiolipin (tetratetradec-7-enoyl, n-C14:1) + Glycerol  (periplasm)
   Genes: k141_176_22 or k141_95_136

68. Cardiolipin hydrolase (periplasm, n-C14:1)
   Cardiolipin (tetratetradec-7-enoyl, n-C14:1) + H2O -> H+ + 1,2-ditetradec-7-enoyl-sn-glycerol 3-phosphate + Phosphatidylglycerol (ditetradec-7-enoyl, n-C14:1)  (periplasm)

69. Phosphatidate phosphatase (periplasmic, n-C14:1)
   H2O + 1,2-ditetradec-7-enoyl-sn-glycerol 3-phosphate -> 1,2-Diacyl-sn-glycerol (ditetradec-7-enoyl, n-C14:1) + Phosphate  (periplasm)

70. Phospholipase A1 (phosphatidate, n-C14:1) (periplasm), EC 3.1.1.32
   H2O + 1,2-ditetradec-7-enoyl-sn-glycerol 3-phosphate -> 2-tetradec-7-enoyl-sn-glycerol 3-phosphate + Tetradecenoate (n-C14:1)  (periplasm)

71. Phospholipase A1 (phosphatidylglycerol, n-C14:1) (periplasm)
   H2O + Phosphatidylglycerol (ditetradec-7-enoyl, n-C14:1) -> 2-Acyl-sn-glycero-3-phosphoglycerol (n-C14:1) + H+ + Tetradecenoate (n-C14:1)  (periplasm)

72. Cardiolipin synthase (periplasmic, n-C16:0)
   2 Phosphatidylglycerol (dihexadecanoyl, n-C16:0) <-> Cardiolipin (tetrahexadecanoyl, n-C16:0) + Glycerol  (periplasm)
   Genes: k141_176_22 or k141_95_136

73. Cardiolipin hydrolase (periplasm, n-C16:0)
   Cardiolipin (tetrahexadecanoyl, n-C16:0) + H2O -> H+ + 1,2-dihexadecanoyl-sn-glycerol 3-phosphate + Phosphatidylglycerol (dihexadecanoyl, n-C16:0)  (periplasm)

74. Phosphatidate phosphatase (periplasmic, n-C16:0), EC 3.1.3.4
   H2O + 1,2-dihexadecanoyl-sn-glycerol 3-phosphate -> 1,2-Diacyl-sn-glycerol (dihexadecanoyl, n-C16:0) + Phosphate  (periplasm)

75. Cardiolipin synthase (periplasmic, n-C16:1)
   2 Phosphatidylglycerol (dihexadec-9-enoyl, n-C16:1) <-> Cardiolipin (tetrahexadec-9-enoyl, n-C16:1) + Glycerol  (periplasm)
   Genes: k141_176_22 or k141_95_136

76. Cardiolipin hydrolase (periplasm, n-C16:1)
   Cardiolipin (tetrahexadec-9-enoyl, n-C16:1) + H2O -> H+ + 1,2-dihexadec-9-enoyl-sn-glycerol 3-phosphate + Phosphatidylglycerol (dihexadec-9-enoyl, n-C16:1)  (periplasm)

77. Phosphatidate phosphatase (periplasmic, n-C16:1)
   H2O + 1,2-dihexadec-9-enoyl-sn-glycerol 3-phosphate -> 1,2-Diacyl-sn-glycerol (dihexadec-9-enoyl, n-C16:1) + Phosphate  (periplasm)

78. Phospholipase A1 (phosphatidate, n-C16:1) (periplasm)
   H2O + 1,2-dihexadec-9-enoyl-sn-glycerol 3-phosphate -> 2-hexadec-9-enoyl-sn-glycerol 3-phosphate + Hexadecenoate (n-C16:1)  (periplasm)

79. Phospholipase A1 (phosphatidylglycerol, n-C16:1) (periplasm)
   H2O + Phosphatidylglycerol (dihexadec-9-enoyl, n-C16:1) -> 2-Acyl-sn-glycero-3-phosphoglycerol (n-C16:1) + H+ + Hexadecenoate (n-C16:1)  (periplasm)

80. Cardiolipin synthase (periplasmic, n-C18:0)
   2 Phosphatidylglycerol (dioctadecanoyl, n-C18:0) <-> Cardiolipin (tetraoctadecanoyl, n-C18:0) + Glycerol  (periplasm)
   Genes: k141_176_22 or k141_95_136

81. Cardiolipin hydrolase (periplasm, n-C18:0)
   Cardiolipin (tetraoctadecanoyl, n-C18:0) + H2O -> H+ + 1,2-dioctadecanoyl-sn-glycerol 3-phosphate + Phosphatidylglycerol (dioctadecanoyl, n-C18:0)  (periplasm)

82. Phosphatidate phosphatase (periplasmic, n-C18:0)
   H2O + 1,2-dioctadecanoyl-sn-glycerol 3-phosphate -> 1,2-Diacyl-sn-glycerol (dioctadecanoyl, n-C18:0) + Phosphate  (periplasm)

83. Cardiolipin synthase (periplasmic, n-C18:1)
   2 Phosphatidylglycerol (dioctadec-11-enoyl, n-C18:1) <-> Cardiolipin (tetraoctadec-11-enoyl, n-C18:1) + Glycerol  (periplasm)
   Genes: k141_176_22 or k141_95_136

84. Cardiolipin hydrolase (periplasm, n-C18:1)
   Cardiolipin (tetraoctadec-11-enoyl, n-C18:1) + H2O -> H+ + 1,2-dioctadec-11-enoyl-sn-glycerol 3-phosphate + Phosphatidylglycerol (dioctadec-11-enoyl, n-C18:1)  (periplasm)

85. Phosphatidate phosphatase (periplasmic, n-C18:1)
   H2O + 1,2-dioctadec-11-enoyl-sn-glycerol 3-phosphate -> 1,2-Diacyl-sn-glycerol (dioctadec-11-enoyl, n-C18:1) + Phosphate  (periplasm)

86. Phosphatidylglycerol phosphate phosphatase (periplasm, n-C14:0)
   H2O + Phosphatidylglycerophosphate (ditetradecanoyl, n-C14:0) -> Phosphatidylglycerol (ditetradecanoyl, n-C14:0) + Phosphate  (periplasm)

87. Phosphatidylglycerol phosphate phosphatase (periplasm, n-C14:1)
   H2O + Phosphatidylglycerophosphate (ditetradec-7-enoyl, n-C14:1) -> Phosphatidylglycerol (ditetradec-7-enoyl, n-C14:1) + Phosphate  (periplasm)

88. Phosphatidylglycerol phosphate phosphatase (periplasm, n-C16:0), EC 3.1.3.27
   H2O + Phosphatidylglycerophosphate (dihexadecanoyl, n-C16:0) -> Phosphatidylglycerol (dihexadecanoyl, n-C16:0) + Phosphate  (periplasm)

89. Phosphatidylglycerol phosphate phosphatase (periplasm, n-C16:1), EC 3.1.3.27
   H2O + Phosphatidylglycerophosphate (dihexadec-9-enoyl, n-C16:1) -> Phosphatidylglycerol (dihexadec-9-enoyl, n-C16:1) + Phosphate  (periplasm)

90. Phosphatidylglycerol phosphate phosphatase (periplasm, n-C18:0), EC 3.1.3.27
   H2O + Phosphatidylglycerophosphate (dioctadecanoyl, n-C18:0) -> Phosphatidylglycerol (dioctadecanoyl, n-C18:0) + Phosphate  (periplasm)

91. Phosphatidylglycerol phosphate phosphatase (periplasm, n-C18:1), EC 3.1.3.27
   H2O + Phosphatidylglycerophosphate (dioctadec-11-enoyl, n-C18:1) -> Phosphatidylglycerol (dioctadec-11-enoyl, n-C18:1) + Phosphate  (periplasm)

92. Phospholipase A1 (phosphatidylethanolamine, n-C14:1) (periplasm)
   H2O + Phosphatidylethanolamine (ditetradec-7-enoyl, n-C14:1) -> 2-Acyl-sn-glycero-3-phosphoethanolamine (n-C14:1) + H+ + Tetradecenoate (n-C14:1)  (periplasm)

93. Phospholipase A1 (phosphatidylethanolamine, n-C16:1) (periplasm)
   H2O + Phosphatidylethanolamine (dihexadec-9enoyl, n-C16:1) -> 2-Acyl-sn-glycero-3-phosphoethanolamine (n-C16:1) + H+ + Hexadecenoate (n-C16:1)  (periplasm)

94. Phospholipase A2 (phosphatidylethanolamine, n-C12:0) (periplasm)
   H2O + Phosphatidylethanolamine (didodecanoyl, n-C12:0) -> 1-Acyl-sn-glycero-3-phosphoethanolamine (n-C12:0) + Dodecanoate (n-C12:0) + H+  (periplasm)

95. Lysophospholipase L1 (2-acylglycerophosphoethanolamine, n-C12:0) (periplasm)
   1-Acyl-sn-glycero-3-phosphoethanolamine (n-C12:0) + H2O -> Dodecanoate (n-C12:0) + Sn-Glycero-3-phosphoethanolamine + H+  (periplasm)

Genes: k141_195_39, k141_195_40, k141_167_48, k141_95_41, k141_176_22, k141_95_136, k141_160_24, k141_12_31, k141_83_27, k141_12_16, k141_176_34, k141_158_5, k141_111_4, k141_191_14, k141_66_11, k141_157_36, k141_158_1